One subsystem of Lactobacillus parabuchneri DSM 5707 = NBRC 107865 (Tjmoutinho/Lactobacillus), a genome-scale metabolic model of Lentilactobacillus parabuchneri DSM 5707 = NBRC 107865: 4 reactions and 7 genes.
The model file names no subsystems; reactions are grouped by the subsystem or pathway that their identifiers have in BiGG, VMH, KEGG or MetaCyc, so a group may be only a fragment of its pathway.

1. 2-phenylacetamide amidohydrolase, EC 3.5.1.4
   H2O + H+ + 2-Phenylacetamide <=> NH3 + PACT  (cytosol)
   Genes: 1423784_._5_._peg_._619

2. acetaldehyde:NAD+ oxidoreductase (CoA-acetylating), EC 1.2.1.10
   NAD + CoA + Acetaldehyde <=> NADH + Acetyl-CoA + H+  (cytosol)
   Genes: 1423784_._5_._peg_._1629

3. (S)-3-hydroxyacyl-CoA:NAD+ oxidoreductase, EC 1.1.1.157, 1.1.1.35
   NAD + 4 H+ + (3S)-3-Hydroxyadipyl-CoA <=> NADH + 3-Oxoadipyl-CoA  (cytosol)
   Genes: (1423784_._5_._peg_._2380 or 1423784_._5_._peg_._384 or 1423784_._5_._peg_._532) or (1423784_._5_._peg_._2380 or 1423784_._5_._peg_._384 or 1423784_._5_._peg_._532)

4. L-Phenylalanine:2-oxoglutarate aminotransferase, EC 2.6.1.1, 2.6.1.5, 2.6.1.57
   2-Oxoglutarate + L-Phenylalanine <=> L-Glutamate + Phenylpyruvate  (cytosol)
   Genes: 1423784_._5_._peg_._1438 or 1423784_._5_._peg_._955

Genes: 1423784_._5_._peg_._619, 1423784_._5_._peg_._1629, 1423784_._5_._peg_._2380, 1423784_._5_._peg_._384, 1423784_._5_._peg_._532, 1423784_._5_._peg_._1438, 1423784_._5_._peg_._955

Subsystem: Phenylalanine metabolism